LWP-GS in Akkermansia muciniphila
Subsystem of YL44 (AGStecher/OMM12-Resource), a genome-scale metabolic model of Akkermansia muciniphila. It holds 3 reactions and 2 genes.

reaction | equation | compartment | EC | gene rule | PMID
rxn00690_c0: Formate:tetrahydrofolate ligase (ADP-forming) | ATP + Formate + Tetrahydrofolate => Phosphate + ADP + 10-Formyltetrahydrofolate | cytosol | 6.3.4.3 | QQR33950_1 | -
rxn01211_c0: 5,10-Methenyltetrahydrofolate 5-hydrolase(decyclizing) | H2O + 5-10-Methenyltetrahydrofolate <=> H+ + 10-Formyltetrahydrofolate | cytosol | 3.5.4.9 | QQR33715_1 | -
rxn00907_c0: 5,10-methylenetetrahydrofolate:NADP+ oxidoreductase | NADP + 5-10-Methylenetetrahydrofolate <=> NADPH + 5-10-Methenyltetrahydrofolate | cytosol | 1.5.1.5 | QQR33715_1 | -

Genes: QQR33950_1, QQR33715_1